Fatty acid oxidation in Escherichia coli EC1856
Subsystem of AGORA2 Escherichia coli EC1856, a genome-scale metabolic model of Escherichia coli EC1856, version 2.01. It holds 21 reactions and 21 genes.

- Acetyl-CoA + Butanoyl-CoA ⇌ 3-Oxohexanoyl-CoA + CoA in the cytosol. acetyl-CoA C-acyltransferase (butanoyl-CoA) (r) (EC 2.3.1.16), encoded by (ECEC1856_RS11005 or ECEC1856_RS03205) or (WP_000656027.1 or ECEC1856_RS08375 or ECEC1856_RS11005 or ECEC1856_RS03205).
- Acetyl-CoA + Hexanoyl-CoA (n-C6:0CoA) ⇌ 3-Oxooctanoyl-CoA + CoA in the cytosol. acetyl-CoA C-acyltransferase (hexanoyl-CoA) (r) (EC 2.3.1.16), encoded by ECEC1856_RS11005 or ECEC1856_RS03205.
- Acetyl-CoA + Octanoyl-CoA (n-C8:0CoA) ⇌ 3-Oxodecanoyl-CoA + CoA in the cytosol. acetyl-CoA C-acyltransferase (octanoyl-CoA) (r) (EC 2.3.1.16), encoded by ECEC1856_RS11005 or ECEC1856_RS03205.
- Acetyl-CoA + Decanoyl-CoA (n-C10:0CoA) ⇌ 3-Oxododecanoyl-CoA + CoA in the cytosol. acetyl-CoA C-acyltransferase (decanoyl-CoA) (r) (EC 2.3.1.16), encoded by ECEC1856_RS11005 or ECEC1856_RS03205.
- Acetyl-CoA + Dodecanoyl-CoA (n-C12:0CoA) ⇌ 3-Oxotetradecanoyl-CoA + CoA in the cytosol. acetyl-CoA C-acyltransferase (dodecanoyl-CoA) (r) (EC 2.3.1.16), encoded by ECEC1856_RS03205 or ECEC1856_RS11005.
- Acetyl-CoA + Tetradecanoyl-CoA (n-C14:0CoA) ⇌ 3-oxopalmitoyl-CoA(4-) + CoA in the cytosol. acetyl-CoA C-acyltransferase (tetradecanoyl-CoA) (r) (EC 2.3.1.16), encoded by ECEC1856_RS11005 or ECEC1856_RS03205.
- H2O + O-Acylcarnitine ⇌ R total + L-Carnitine + H+ in the cytosol. O-Acylcarnitine acylhydrolase, encoded by WP_000815433.1 or ECEC1856_RS21480.
- L-Carnitine + crotonobetainyl-CoA ⇌ L-Carnitinyl-CoA + crotonobetaine in the cytosol. crotonobetainyl-CoA: carnitine CoA transferase (EC 2.8.3.21), encoded by ECEC1856_RS25160.
- gamma-butyrobetainyl-CoA + NAD+ ⇌ crotonobetainyl-CoA + H+ + NADH in the cytosol. Butyrobetainyl-CoA conversion to crotonobetainyl-CoA, no gene assigned.
- cis,cis-11,14-eicosadienoyl-CoA + H2O → CoA + Cis,Cis-11,14-Eicosadienoic Acid + H+ in the cytosol. Acylcoa Hydrolase, Cis, Cis-11, 14-Eicosadienoyl Coenzyme A, encoded by ECEC1856_RS11890 or ECEC1856_RS23430.
- (13Z,16Z)-Docosadi-13,16-enoyl-CoA + H2O ⇌ CoA + 13,16-Docosadienoic acid + 2 H+ in the cytosol. (13Z,16Z)-Docosadi-13,16-enoyl-CoA hydrolase, encoded by ECEC1856_RS11890 or ECEC1856_RS23430.
- H2O + Octanoyl-ACP (n-C8:0ACP) → acyl carrier protein + H+ + octanoate (n-C8:0) in the cytosol. fatty-acyl-ACP hydrolase (EC 3.1.2.21), encoded by ECEC1856_RS23430 or ECEC1856_RS11890.
- acyl carrier protein + Acetyl-CoA ⇌ Acetyl-ACP + CoA in the cytosol. Acetyl Coenzyme A Acp Transacylase (EC 2.3.1.38), encoded by (ECEC1856_RS19525 or ECEC1856_RS18775) and ECEC1856_RS18795.
- Decanoyl-ACP (n-C10:0ACP) + H2O ⇌ acyl carrier protein + caprate + H+ in the cytosol. fatty-acyl-ACP hydrolase, encoded by ECEC1856_RS23430 or ECEC1856_RS11890.
- acyl carrier protein + Malonyl-CoA ⇌ CoA + Malonyl-[acyl-carrier protein] in the cytosol. Malonyl Coenzyme A-Acp Transacylase (EC 2.3.1.85), encoded by ECEC1856_RS29670 or ECEC1856_RS19520 or ECEC1856_RS18790.
- (S)-3-Hydroxyacyl-CoA + NAD+ ⇌ 3-Oxoacyl-CoA + H+ + NADH in the cytosol. (3S)-3-Hydroxyacyl-CoA:NAD+ oxidoreductase, encoded by ECEC1856_RS03200 or ECEC1856_RS11010.
- clupanodonyl CoA + H2O → clupanodonic acid + CoA + H+ in the cytosol. Palmitoyl Coenzyme A Hydrolase (EC 3.1.2.2), encoded by ECEC1856_RS11890 or ECEC1856_RS23430.
- 11Z,14Z,17Z-Eicosatrienoyl Coenzyme A + H2O → 11,14,17-Eicosatrienoic acid + CoA + H+ in the cytosol. Palmitoyl Coenzyme A Hydrolase (EC 3.1.2.2), encoded by ECEC1856_RS23430 or ECEC1856_RS11890.
- adrenyl coenzyme A + H2O → adrenic acid + CoA + H+ in the cytosol. Palmitoyl Coenzyme A Hydrolase (EC 3.1.2.2), encoded by ECEC1856_RS11890 or ECEC1856_RS23430.
- O2 + Palmitoyl-CoA (n-C16:0CoA) + All-trans-Retinol → Retinyl Palmitate + CoA + H2O in the cytosol. Palmitoyl-CoA:retinol O-acyltransferase, encoded by ECEC1856_RS11220 or WP_000582946.1 or WP_000086716.1.
- H2O + leukotriene C4(2-) ⇌ L-glutamate + Leukotriene D4 in the cytosol. (5-Glutamyl)-Peptide:Amino-Acid 5-Glutamyltransferase Arachidonic Acid Metabolism (EC 3.4.19.14), encoded by WP_000568414.1.